Lactobacillus hokkaidonensis strain DSM 26202 (Tjmoutinho/Lactobacillus): Pyrimidine metabolism
Organism: Paucilactobacillus hokkaidonensis
44 reactions and 41 genes.
The model file names no subsystems; reactions are grouped by the subsystem or pathway that their identifiers have in BiGG, VMH, KEGG or MetaCyc, so a group may be only a fragment of its pathway.

1. ATP:CMP phosphotransferase, EC 2.7.4.14, 2.7.4.25
   ATP + CMP + H+ <-> ADP + CDP  (cytosol)
   Genes: 1193095_._8_._peg_._1407

2. 2'-Deoxycytidine diphosphate:oxidized-thioredoxin 2'-oxidoreductase, EC 1.17.4.1
   CDP + trdrd -> H2O + dCDP + trdox  (cytosol)
   Genes: 1193095_._8_._peg_._1489 and 1193095_._8_._peg_._2099 and 1193095_._8_._peg_._2100

3. ATP:dCDP phosphotransferase, EC 2.7.4.6
   ATP + dCDP <-> ADP + dCTP  (cytosol)
   Genes: 1193095_._8_._peg_._735

4. dCTP aminohydrolase (dUMP-forming), EC 3.5.4.30
   2 H2O + dCTP <-> PPi + NH3 + H+ + dUMP  (cytosol)
   Genes: 1193095_._8_._peg_._1797

5. ATP:deoxyuridine 5'-phosphotransferase, EC 2.7.1.21
   ATP + Deoxyuridine <-> ADP + H+ + dUMP  (cytosol)
   Genes: 1193095_._8_._peg_._1029

6. ATP:dUMP phosphotransferase, EC 2.7.4.4, 2.7.4.9
   ATP + H+ + dUMP <-> ADP + dUDP  (cytosol)
   Genes: 1193095_._8_._peg_._386 or 1193095_._8_._peg_._964

7. ATP:dUDP phosphotransferase, EC 2.7.4.6
   ATP + dUDP <-> ADP + dUTP  (cytosol)
   Genes: 1193095_._8_._peg_._735

8. dUTP nucleotidohydrolase, EC 3.6.1.19, 3.6.1.23
   H2O + dUTP -> PPi + 2 H+ + dUMP  (cytosol)
   Genes: 1193095_._8_._peg_._176

9. 5,10-Methylenetetrahydrofolate:dUMP C-methyltransferase, EC 2.1.1.45
   5-10-Methylenetetrahydrofolate + dUMP -> dTMP + Dihydrofolate  (cytosol)
   Genes: 1193095_._8_._peg_._1398

10. ATP:thymidine 5'-phosphotransferase, EC 2.7.1.21
   ATP + Thymidine <-> ADP + H+ + dTMP  (cytosol)
   Genes: 1193095_._8_._peg_._1029

11. ATP:dTMP phosphotransferase, EC 2.7.4.12, 2.7.4.13, 2.7.4.9
   ATP + H+ + dTMP <-> ADP + dTDP  (cytosol)
   Genes: 1193095_._8_._peg_._1169 or 1193095_._8_._peg_._2091

12. ATP:dTDP phosphotransferase, EC 2.7.4.6
   ATP + dTDP <-> ADP + TTP  (cytosol)
   Genes: 1193095_._8_._peg_._735

13. ATP:dCMP phosphotransferase, EC 2.7.4.14, 2.7.4.25
   ATP + H+ + dCMP <-> ADP + dCDP  (cytosol)
   Genes: 1193095_._8_._peg_._1407

14. NADPH:oxidized-thioredoxin oxidoreductase, EC 1.6.4.5, 1.8.1.9
   NADPH + H+ + trdox <-> NADP + trdrd  (cytosol)
   Genes: 1193095_._8_._peg_._1618 or 1193095_._8_._peg_._915

15. 2'-Deoxyuridine 5'-triphosphate:oxydized-thioredoxin 2'-oxidoreductase, EC 1.17.4.2
   CTP + trdrd -> H2O + dCTP + trdox  (cytosol)
   Genes: 1193095_._8_._peg_._789

16. 2'-Deoxyuridine 5'-triphosphate:oxydized-thioredoxin 2'-oxidoreductase, EC 1.17.4.2
   UTP + trdrd -> H2O + dUTP + trdox  (cytosol)
   Genes: 1193095_._8_._peg_._789

17. 2'-Deoxyuridine 5'-diphosphate:oxidized-thioredoxin 2'-oxidoreductase, EC 1.17.4.1
   UDP + trdrd -> H2O + dUDP + trdox  (cytosol)
   Genes: 1193095_._8_._peg_._1489 and 1193095_._8_._peg_._2099 and 1193095_._8_._peg_._2100

18. ATP:CDP phosphotransferase, EC 2.7.4.6
   ATP + CDP <-> ADP + CTP  (cytosol)
   Genes: 1193095_._8_._peg_._735

19. UTP:ammonia ligase(ADP-forming), EC 6.3.4.2
   ATP + NH3 + UTP <-> ADP + Phosphate + CTP + 2 H+  (cytosol)
   Genes: 1193095_._8_._peg_._469 or 1193095_._8_._peg_._1624

20. dCMP aminohydrolase, EC 3.5.4.12
   H2O + H+ + dCMP -> NH3 + dUMP  (cytosol)
   Genes: 1193095_._8_._peg_._1069

21. Orotidine-5'-phosphate:diphosphate phospho-alpha-D-ribosyl-transferase, EC 2.4.2.10
   PRPP + Orotate -> PPi + H+ + Orotidylic acid  (cytosol)
   Genes: 1193095_._8_._peg_._1835 or 1193095_._8_._peg_._1351

22. orotidine-5'-phosphate carboxy-lyase (UMP-forming), EC 4.1.1.23
   H+ + Orotidylic acid -> CO2 + UMP  (cytosol)
   Genes: 1193095_._8_._peg_._1836

23. GTP:uridine 5'-phosphotransferase, EC 2.7.1.48
   GTP + Uridine <-> GDP + H+ + UMP  (cytosol)
   Genes: 1193095_._8_._peg_._1287

24. ATP:UMP phosphotransferase, EC 2.7.4.14, 2.7.4.22, 2.7.4.4
   ATP + H+ + UMP <-> ADP + UDP  (cytosol)
   Genes: 1193095_._8_._peg_._72 or (1193095_._8_._peg_._386 or 1193095_._8_._peg_._964)

25. ATP:uridine 5'-phosphotransferase, EC 2.7.1.48
   ATP + Uridine <-> ADP + H+ + UMP  (cytosol)
   Genes: 1193095_._8_._peg_._1287

26. ITP:uridine 5'-phosphotransferase, EC 2.7.1.48
   ITP + Uridine <-> H+ + IDP + UMP  (cytosol)
   Genes: 1193095_._8_._peg_._1287

27. ITP:cytidine 5'-phosphotransferase, EC 2.7.1.48
   ITP + Cytidine <-> CMP + H+ + IDP  (cytosol)
   Genes: 1193095_._8_._peg_._1407

28. (S)-Dihydroorotate amidohydrolase, EC 3.5.2.3
   H2O + S-Dihydroorotate <-> H+ + N-Carbamoyl-L-aspartate  (cytosol)
   Genes: 1193095_._8_._peg_._1840

29. GTP:cytidine 5'-phosphotransferase, EC 2.7.1.-, 2.7.1.48
   GTP + Cytidine <-> GDP + CMP + H+  (cytosol)
   Genes: 1193095_._8_._peg_._1287

30. 5,6-Dihydrouracil:NAD+ oxidoreductase, EC 1.3.1.1
   NAD + Hydrouracil <-> NADH + H+ + Uracil  (cytosol)
   Genes: 1193095_._8_._peg_._888

31. uracil hydro-lyase (adding D-ribose 5-phosphate;pseudouridine-5'-phosphate-forming), EC 3.2.-.-, 4.2.1.70
   Uracil + ribose-5-phosphate -> H2O + Pseudouridine 5'-phosphate  (cytosol)
   Genes: 1193095_._8_._peg_._1361 and 1193095_._8_._peg_._1412 and 1193095_._8_._peg_._2195

32. UMP:diphosphate phospho-alpha-D-ribosyltransferase, EC 2.4.2.9
   Uracil + PRPP -> PPi + H+ + UMP  (cytosol)
   Genes: 1193095_._8_._peg_._1034 and 1193095_._8_._peg_._1842

33. Uridine:phosphate alpha-D-ribosyltransferase, EC 2.4.2.2, 2.4.2.3
   Phosphate + Uridine <-> Uracil + Ribose 1-phosphate  (cytosol)
   Genes: 1193095_._8_._peg_._1796

34. deoxyuridine:orthophosphate 2-deoxy-D-ribosyltransferase, EC 2.4.2.1, 2.4.2.23, 2.4.2.3
   Phosphate + Deoxyuridine <-> Uracil + deoxyribose-1-phosphate  (cytosol)
   Genes: 1193095_._8_._peg_._1794 or 1193095_._8_._peg_._1796

35. Cytidine:orthophosphate alpha-D-ribosyltransferase, EC 2.4.2.2
   Phosphate + Cytidine <-> Cytosine + Ribose 1-phosphate  (cytosol)
   Genes: 1193095_._8_._peg_._1796

36. hydrogen-carbonate:L-glutamine amido-ligase (ADP-forming, carbamate-phosphorylating), EC 6.3.5.5
   H2O + 2 ATP + L-Glutamine + H2CO3 -> 2 ADP + Phosphate + L-Glutamate + 2 H+ + Carbamoylphosphate  (cytosol)
   Genes: (1193095_._8_._peg_._1119 or 1193095_._8_._peg_._1362 or 1193095_._8_._peg_._1839) and (1193095_._8_._peg_._1120 or 1193095_._8_._peg_._1363 or 1193095_._8_._peg_._1838)

37. Carbamoyl-phosphate:L-aspartate carbamoyltransferase, EC 2.1.3.2
   L-Aspartate + Carbamoylphosphate -> Phosphate + H+ + N-Carbamoyl-L-aspartate  (cytosol)
   Genes: 1193095_._8_._peg_._1841

38. ATP:cytidine 5'-phosphotransferase, EC 2.7.1.-, 2.7.1.213, 2.7.1.48
   ATP + Cytidine <-> ADP + CMP + H+  (cytosol)
   Genes: 1193095_._8_._peg_._1287

39. Deoxycytidine aminohydrolase, EC 3.5.4.14, 3.5.4.5
   H2O + H+ + Deoxycytidine -> NH3 + Deoxyuridine  (cytosol)
   Genes: 1193095_._8_._peg_._1797 or 1193095_._8_._peg_._398

40. Cytidine aminohydrolase, EC 3.5.4.5
   H2O + H+ + Cytidine -> NH3 + Uridine  (cytosol)
   Genes: 1193095_._8_._peg_._1797 or 1193095_._8_._peg_._398

41. 5,6-Dihydrothymine:NAD+ oxidoreductase, EC 1.3.1.1
   NAD + Dihydrothymine <-> NADH + H+ + Thymine  (cytosol)
   Genes: 1193095_._8_._peg_._888

42. ATP:UDP phosphotransferase, EC 2.7.4.6
   ATP + UDP <-> ADP + UTP  (cytosol)
   Genes: 1193095_._8_._peg_._735

43. UTP:L-glutamine amido-ligase (ADP-forming), EC 6.3.4.2
   H2O + ATP + L-Glutamine + UTP -> ADP + Phosphate + L-Glutamate + CTP + 2 H+  (cytosol)
   Genes: 1193095_._8_._peg_._469 or 1193095_._8_._peg_._1624

44. UTP:cytidine 5'-phosphotransferase, EC 2.7.1.48
   UTP + Cytidine <-> UDP + CMP + H+  (cytosol)
   Genes: 1193095_._8_._peg_._1287